One subsystem of AGORA2 Proteus mirabilis WGLW4, a genome-scale metabolic model of Proteus mirabilis WGLW4, version 2.01: 12 reactions and 21 genes.
Reactions are grouped by the subsystem they have in other AGORA2 strains.

reaction | equation | compartment | EC | gene rule | PMID
3-Hydroxypropionate Dehydrogenase | 3-hydroxypropionate + Nicotinamide adenine dinucleotide <-> proton + 3-oxopropanoate + Nicotinamide adenine dinucleotide - reduced | cytoplasm | 1.1.1.59 | HMPREF1310_RS09570 | -
3-Oxopropanoate:NADP+ oxidoreductase (decarboxylating, CoA-acetylating) | Coenzyme A + 3-oxopropanoate + Nicotinamide adenine dinucleotide phosphate <-> proton + Malonyl-CoA + Nicotinamide adenine dinucleotide phosphate - reduced | cytoplasm | - | WP_004249769.1 or WP_004243737.1 or HMPREF1310_RS00810 | -
Malonyl CoA pyruvate carboxytransferase | Malonyl-CoA + Pyruvate <-> Acetyl-CoA + Oxaloacetate | cytoplasm | - | HMPREF1310_RS16910 or WP_004246197.1 | -
2-Methylcitrate Synthase | Water + Oxaloacetate + Propanoyl-CoA -> 2-methylcitrate(3-) + Coenzyme A + proton | cytoplasm | 2.3.3.5 | HMPREF1310_RS02625 | -
2-methylcitrate dehydratase | 2-methylcitrate(3-) -> (Z)-but-2-ene-1,2,3-tricarboxylate + Water | cytoplasm | 4.2.1.79 | WP_004252118.1 | -
S 2 Methyl 3 oxopropanoyl CoA pyruvate carboxyltransferase | (S)-methylmalonyl-CoA(5-) + Pyruvate <-> Oxaloacetate + Propanoyl-CoA | cytoplasm | - | HMPREF1310_RS16910 or WP_004246197.1 | -
Phosphate acetyltransferase | hydrogenphosphate + Propanoyl-CoA -> Coenzyme A + Propanoyl phosphate | cytoplasm | 2.3.1.8 | HMPREF1310_RS06880 or WP_004250692.1 | -
Propionate kinase | ADP + Propanoyl phosphate <-> ATP + Propionate | cytoplasm | 2.7.2.1 | HMPREF1310_RS06885 or WP_004243716.1 | -
Acetate Coenzyme A Ligase (ADP-Forming) | ATP + Coenzyme A + Propionate -> ADP + hydrogenphosphate + Propanoyl-CoA | cytoplasm | 6.2.1.13 | (WP_004249862.1 or HMPREF1310_RS01280) and unknown gene | -
Acetoacetyl Coenzyme A:Acetate Coa-Transferase | Acetoacetate + ATP + Coenzyme A -> Acetoacetyl-CoA + AMP + Diphosphate | cytoplasm | 6.2.1.16 | unknown gene and (HMPREF1310_RS05210 or WP_004242778.1 or HMPREF1310_RS10240) | -
(S)-Methylmalonyl-CoA hydrolase | Water + (S)-methylmalonyl-CoA(5-) <-> Methylmalonate + Coenzyme A + proton | cytoplasm | - | HMPREF1310_RS07295 | -
2-Oxobutanoate formate lyase | 2-Oxobutanoate + Coenzyme A -> Formate + Propanoyl-CoA | cytoplasm | 2.3.1.54 | HMPREF1310_RS12360 or HMPREF1310_RS05980 or HMPREF1310_RS02865 | -

Genes: HMPREF1310_RS09570, HMPREF1310_RS05210, WP_004242778.1, HMPREF1310_RS10240, WP_004249862.1, HMPREF1310_RS01280, HMPREF1310_RS16910, WP_004246197.1, WP_004252118.1, HMPREF1310_RS02625, HMPREF1310_RS07295, WP_004249769.1, WP_004243737.1, HMPREF1310_RS00810, HMPREF1310_RS12360, HMPREF1310_RS05980, HMPREF1310_RS02865, HMPREF1310_RS06885, WP_004243716.1, HMPREF1310_RS06880, WP_004250692.1

Subsystem: Propanoate metabolism